AGORA2 Helicobacter pylori Hp P 13b: Valine, leucine, and isoleucine metabolism
Organism: Helicobacter pylori Hp P 13b
15 reactions and 8 genes.
Reactions are grouped by the subsystem they have in other AGORA2 strains.

1. (S)-2-Aceto-2-hydroxybutanoate isomerase (2AHBUTI), EC 1.1.1.86, 5.4.99.3
   (S)-2-Aceto-2-hydroxybutanoate <-> (R)-3-Hydroxy-3-methyl-2-oxopentanoate  (cytoplasm)
   Genes: AYS36_RS02085 or WP_001207799.1 or WP_001207799.1 or AYS36_RS02085
   MetaNetX MNXR76597

2. (R)-2,3-Dihydroxy-3-methylpentanoate:NADP+ oxidoreductase (23DHMPO), EC 1.1.1.86
   (R)-2,3-Dihydroxy-3-methylpentanoate + NADP+ <-> (R)-3-Hydroxy-3-methyl-2-oxopentanoate + H+ + NADPH  (cytoplasm)
   Genes: AYS36_RS02085 or WP_001207799.1 or WP_001207799.1 or AYS36_RS02085
   MetaNetX MNXR83171

3. acetolactate synthase (ACLS), EC 2.2.1.6
   H+ + 2 Pyruvate -> (S)-2-Acetolactate + CO2  (cytoplasm)
   Genes: WP_001232603.1
   MetaNetX MNXR68259

4. (S)-2-Acetolactate isomerase (ALACI), EC 5.4.99.3, 1.1.1.86
   (S)-2-Acetolactate <-> 2-Oxo-3-hydroxyisovalerate  (cytoplasm)
   Genes: 992107.3.429.peg
   MetaNetX MNXR74397

5. ketol-acid reductoisomerase (2,3-dihydroxy-3-methylbutanoate) (KARA3), EC 1.1.1.86
   (R)-2,3-Dihydroxy-3-methylbutanoate + NADP+ <-> 2-Oxo-3-hydroxyisovalerate + H+ + NADPH  (cytoplasm)
   Genes: 992107.3.429.peg
   MetaNetX MNXR74267

6. ketol-acid reductoisomerase (2,3-dihydroxy-3-methylbutanoate) (KARA1), EC 1.1.1.86
   (R)-2,3-Dihydroxy-3-methylbutanoate + NADP+ <-> (S)-2-Acetolactate + H+ + NADPH  (cytoplasm)
   Genes: 992107.3.429.peg
   MetaNetX MNXR69294

7. pyruvatethiamin diphosphate acetaldehydetransferase (ACLS_a), EC 2.2.1.6
   H+ + Pyruvate + Thiamine diphosphate -> CO2 + Hydroxy ethyl Thiamin diphosphate  (cytoplasm)
   Genes: WP_001232603.1
   MetaNetX MNXR73600

8. Isoleucine Transaminase (ILETA), EC 2.6.1.42
   2-Oxoglutarate + L-isoleucine <-> 3-methyl-2-oxopentanoate + L-glutamate  (cytoplasm)
   Genes: 992107.3.1614_18.peg
   Rhea 24804; KEGG R02199; MetaNetX MNXR96228

9. 2-oxoisovalerate dehydrogenase (acylating; 3-methyl-2-oxopentanoate) (OIVD3), EC 1.2.1.25
   3-methyl-2-oxopentanoate + CoA + NAD+ -> 2-methylbutanoyl-CoA(4-) + CO2 + NADH  (cytoplasm)
   MetaNetX MNXR79602

10. Leucine Transaminase (LEUTA), EC 2.6.1.42, 2.6.1.6, 2.6.1.67
   2-Oxoglutarate + L-leucine <-> 4-methyl-2-oxopentanoate + L-glutamate  (cytoplasm)
   Genes: 992107.3.1614_18.peg
   Rhea 18324; KEGG R01090; MetaNetX MNXR96229

11. 2-oxoisovalerate dehydrogenase (acylating; 4-methyl-2-oxopentaoate) (OIVD1r), EC 1.2.1.25
   4-methyl-2-oxopentanoate + CoA + NAD+ <-> CO2 + Isovaleryl-CoA + NADH  (cytoplasm)
   MetaNetX MNXR3955

12. Valine Transaminase (VALTA), EC 2.6.1.42, 2.6.1.6
   2-Oxoglutarate + L-valine <-> 3-methyl-2-oxobutanoate + L-glutamate  (cytoplasm)
   Genes: 992107.3.1614_18.peg
   KEGG R01214; MetaNetX MNXR96230

13. ketol-acid reductoisomerase (2-Acetolactate) (KARA2), EC 1.1.1.86
   (S)-2-Aceto-2-hydroxybutanoate + H+ + NADPH <-> (R)-2,3-Dihydroxy-3-methylpentanoate + NADP+  (cytoplasm)
   Genes: 992107.3.429.peg

14. 2-Methylacetyl-CoA thiolase (MACCOAT), EC 2.3.1.16
   2-methylacetoacetyl-CoA(4-) + CoA -> Acetyl-CoA + Propanoyl-CoA  (cytoplasm)
   Genes: AYS36_RS04550
   MetaNetX MNXR342

15. 3-oxoacid CoA-transferase (Succinyl-CoA: acetoacetate) (OCOAT1r), EC 2.8.3.5
   Acetoacetate + Succinyl-CoA <-> Acetoacetyl-CoA + Succinate  (cytoplasm)
   Genes: AYS36_RS04540 or AYS36_RS04545
   MetaNetX MNXR3946

Genes: AYS36_RS02085, WP_001207799.1, WP_001232603.1, 992107.3.429.peg, 992107.3.1614_18.peg, AYS36_RS04550, AYS36_RS04540, AYS36_RS04545